AGORA2 Staphylococcus epidermidis SK135: Heme synthesis
Organism: Staphylococcus epidermidis SK135
10 reactions and 10 genes.

1. glutamate-1-semialdehyde aminotransferase, EC 5.4.3.8
   L-Glutamate 1-semialdehyde <-> 5-Amino-4-oxopentanoate  (cytosol)
   Genes: HMPREF0797_RS04670 or HMPREF0797_RS10825
   MetaNetX MNXR2422

2. Porphobilinogen Synthase, EC 4.2.1.24
   2 5-Amino-4-oxopentanoate -> 2 H2O + H+ + Porphobilinogen  (cytosol)
   Genes: HMPREF0797_RS04675
   Rhea 24067; KEGG R00036; MetaNetX MNXR103095

3. Hydroxymethylbilane Synthase, EC 2.5.1.61, 4.3.1.8
   H2O + 4 Porphobilinogen -> Hydroxymethylbilane + 4 Ammonium  (cytosol)
   Genes: HMPREF0797_RS04685
   Rhea 13188; KEGG R00084; MetaNetX MNXR100658

4. Uroporphyrinogen-Iii Synthase, EC 4.2.1.75
   Hydroxymethylbilane -> H2O + Uroporphyrinogen III  (cytosol)
   Genes: HMPREF0797_RS04680
   KEGG R03165; MetaNetX MNXR105139

5. Uroporphyrinogen Decarboxylase (Uroporphyrinogen Iii), EC 4.1.1.37
   4 H+ + Uroporphyrinogen III -> 4 CO2 + Coproporphyrinogen III  (cytosol)
   Genes: HMPREF0797_RS05295
   KEGG R03197; MetaNetX MNXR105140

6. Coproporphyrinogen Oxidase (O2 Required), EC 1.3.3.3
   Coproporphyrinogen III + 2 H+ + O2 -> 2 CO2 + 2 H2O + Protoporphyrinogen IX  (cytosol)
   Genes: HMPREF0797_RS04300
   Rhea 18260; KEGG R03220; MetaNetX MNXR96880

7. protoporphyrin hydrolase, EC 1.3.3.4
   3 O2 + 2 Protoporphyrinogen IX -> 6 H2O + 2 Protoporphyrin  (cytosol)
   Genes: HMPREF0797_RS05285
   MetaNetX MNXR69777

8. Ferrochelatase, Cytosol
   Fe2+ + Protoporphyrin -> 2 H+ + Protoheme  (cytosol)
   Genes: HMPREF0797_RS05290
   MetaNetX MNXR70157

9. Heme O synthase, EC 2.5.1.-
   Farnesyl diphosphate + H2O + Protoheme -> Heme O + Diphosphate  (cytosol)
   Genes: HMPREF0797_RS02190
   MetaNetX MNXR83103

10. uroporphyrinogen decarboxylase (uroporphyrinogen I), EC 4.1.1.37
   UroporphyrinogenI + 4 H+ -> 4 CO2 + Coproporphyrinogen I  (cytosol)
   Genes: HMPREF0797_RS05295
   MetaNetX MNXR5289

Genes: HMPREF0797_RS04300, HMPREF0797_RS05290, HMPREF0797_RS04670, HMPREF0797_RS10825, HMPREF0797_RS02190, HMPREF0797_RS04685, HMPREF0797_RS04675, HMPREF0797_RS05285, HMPREF0797_RS04680, HMPREF0797_RS05295